Generated from the BioCyc Pathway/Genome Database Methylococcus capsulatus Bath (xinlia/BuildGEM): Inorganic Ion Transport and Metabolism
Organism: an organism or community that the file does not name
28 reactions and 44 genes.
The model file names no subsystems; reactions are grouped by the subsystem or pathway that their identifiers have in BiGG, VMH, KEGG or MetaCyc, so a group may be only a fragment of its pathway.

1. O2 transport via diffusion (periplasm)
   dioxygen [CCO-PERIPLASM] <=> dioxygen [CCO-CYTOSOL]

2. Iron (+2) transport in via permease (no H+)
   Fe2+ [CCO-PERIPLASM] => Fe2+ [CCO-CYTOSOL]
   Genes: MCA0974 or MCA0975 or MCA1728 or MCA2417

3. Calcium / sodium antiporter (1:1)
   Ca2+ [CCO-CYTOSOL] + Na+ [CCO-PERIPLASM] <=> Ca2+ [CCO-PERIPLASM] + Na+ [CCO-CYTOSOL]
   Genes: MCA0850

4. Calcium (Ca+2) transport out via proton antiport (periplasm)
   Ca2+ [CCO-CYTOSOL] + H+ [CCO-PERIPLASM] => Ca2+ [CCO-PERIPLASM] + H+ [CCO-CYTOSOL]
   Genes: MCA0545 or MCA0142 or MCA1907

5. Phosphate reversible transport via symport (periplasm)
   H+ [CCO-PERIPLASM] + phosphate [CCO-PERIPLASM] <=> H+ [CCO-CYTOSOL] + phosphate [CCO-CYTOSOL]
   Genes: MCA1005

6. Sulfate transport via ABC system (periplasm), EC 3.6.3.25
   ATP [CCO-CYTOSOL] + H2O [CCO-CYTOSOL] + sulfate [CCO-PERIPLASM] => ADP [CCO-CYTOSOL] + H+ [CCO-CYTOSOL] + phosphate [CCO-CYTOSOL] + sulfate [CCO-CYTOSOL]
   Genes: MCA1183 and MCA1182 and MCA1181

7. Potassium ABC transporter (periplasm), EC 3.6.3.10, 3.6.3.12
   ATP [CCO-CYTOSOL] + H2O [CCO-CYTOSOL] + K+ [CCO-PERIPLASM] => ADP [CCO-CYTOSOL] + H+ [CCO-CYTOSOL] + K+ [CCO-CYTOSOL] + phosphate [CCO-CYTOSOL]
   Genes: MCA2217 and MCA2215 and MCA2216

8. Potassium transport in via proton symport (periplasm)
   H+ [CCO-PERIPLASM] + K+ [CCO-PERIPLASM] => H+ [CCO-CYTOSOL] + K+ [CCO-CYTOSOL]
   Genes: MCA2041 or MCA0976

9. Potassium transport out via proton antiport (periplasm)
   H+ [CCO-PERIPLASM] + K+ [CCO-CYTOSOL] => H+ [CCO-CYTOSOL] + K+ [CCO-PERIPLASM]
   Genes: MCA0545 or MCA1519 or MCA1760 or MCA0928

10. Chloride transport out via proton antiport (2:1) (periplasm)
   2 chloride [CCO-PERIPLASM] + H+ [CCO-CYTOSOL] => 2 chloride [CCO-CYTOSOL] + H+ [CCO-PERIPLASM]
   Genes: MCA2509

11. Thiosulfate transport via ABC system (periplasm), EC 3.6.3.25
   ATP [CCO-CYTOSOL] + H2O [CCO-CYTOSOL] + trioxidosulfanidosulfate(1-) [CCO-PERIPLASM] => ADP [CCO-CYTOSOL] + H+ [CCO-CYTOSOL] + phosphate [CCO-CYTOSOL] + trioxidosulfanidosulfate(1-) [CCO-CYTOSOL]
   Genes: MCA1183 and MCA1182 and MCA1181

12. Magnesium (+2) transport in via diffusion
   Mg2+ [CCO-PERIPLASM] => Mg2+ [CCO-CYTOSOL]
   Genes: MCA0108

13. Magnesium (Mg+2) ABC transporter (ubtake, periplasm), EC 3.6.3.2
   ATP [CCO-CYTOSOL] + H2O [CCO-CYTOSOL] + Mg2+ [CCO-PERIPLASM] => ADP [CCO-CYTOSOL] + H+ [CCO-CYTOSOL] + Mg2+ [CCO-CYTOSOL] + phosphate [CCO-CYTOSOL]
   Genes: MCA1929

14. Sodium transport out via proton antiport (cytoplasm to periplasm)
   H+ [CCO-PERIPLASM] + Na+ [CCO-CYTOSOL] => H+ [CCO-CYTOSOL] + Na+ [CCO-PERIPLASM]
   Genes: MCA0545 or MCA1700 or MCA1762 or MCA2058 or MCA2735

15. Ammonia reversible transport (periplasm)
   ammonium [CCO-PERIPLASM] <=> ammonium [CCO-CYTOSOL]
   Genes: MCA1581 or (MCA2136 and MCA0490 and MCA0268)

16. Nitrate transport in via nitrite antiport (periplasm)
   nitrite [CCO-CYTOSOL] + nitrate [CCO-PERIPLASM] <=> nitrite [CCO-PERIPLASM] + nitrate [CCO-CYTOSOL]
   Genes: MCA0589 or MCA0594

17. Zinc (Zn+2) transport out via proton antiport (periplasm)
   H+ [CCO-PERIPLASM] + 2 Zn2+ [CCO-CYTOSOL] => H+ [CCO-CYTOSOL] + 2 Zn2+ [CCO-PERIPLASM]
   Genes: MCA0079 or MCA1239 or MCA1298 or MCA1767 or MCA0978 or MCA2324

18. Zinc transport in via permease (no H+)
   Zn2+ [CCO-PERIPLASM] => Zn2+ [CCO-CYTOSOL]
   Genes: MCA0974 or MCA0975 or MCA1728 or MCA2417

19. Cadmium (Cd+2) transport out via proton antiport (periplasm)
   2 Cd2+ [CCO-CYTOSOL] + H+ [CCO-PERIPLASM] => 2 Cd2+ [CCO-PERIPLASM] + H+ [CCO-CYTOSOL]
   Genes: MCA0079 or MCA1239 or MCA1298 or MCA1767 or MCA0978

20. Cadmium (+2) transport in via permease (no H+)
   Cd2+ [CCO-PERIPLASM] => Cd2+ [CCO-CYTOSOL]
   Genes: MCA0974 or MCA0975 or MCA1728 or MCA2417

21. Cobalt (Co+2) transport out via proton antiport (periplasm)
   2 Co2+ [CCO-CYTOSOL] + H+ [CCO-PERIPLASM] => 2 Co2+ [CCO-PERIPLASM] + H+ [CCO-CYTOSOL]
   Genes: MCA0079 or MCA1239 or MCA1298 or MCA1767 or MCA0978 or MCA2720

22. Cobalt transport in via permease (no H+)
   Co2+ [CCO-PERIPLASM] => Co2+ [CCO-CYTOSOL]
   Genes: MCA0974 or MCA0975 or MCA1728 or MCA2417

23. Manganese (Mn+2) transport out via proton antiport (periplasm)
   H+ [CCO-PERIPLASM] + Manganese(2+) [CCO-CYTOSOL] => H+ [CCO-CYTOSOL] + Manganese(2+) [CCO-PERIPLASM]
   Genes: MCA1801

24. Manganese transport in via permease (no H+)
   Manganese(2+) [CCO-PERIPLASM] => Manganese(2+) [CCO-CYTOSOL]
   Genes: MCA0974 or MCA0975 or MCA1728 or MCA2417

25. Copper (Cu+2) ABC transporter (periplasm), EC 3.6.3, 3.6.3.4
   ATP [CCO-CYTOSOL] + Cu2+ [CCO-CYTOSOL] + H2O [CCO-CYTOSOL] => ADP [CCO-CYTOSOL] + Cu2+ [CCO-PERIPLASM] + H+ [CCO-CYTOSOL] + phosphate [CCO-CYTOSOL]
   Genes: MCA0705 or MCA2072 or MCA2264

26. Copper transport in via permease (no H+)
   Cu2+ [CCO-PERIPLASM] => Cu2+ [CCO-CYTOSOL]
   Genes: MCA0975 or MCA1728 or MCA2417

27. Nickle (Ni+2) transport out via proton antiport (periplasm)
   H+ [CCO-PERIPLASM] + 2 Nickel [CCO-CYTOSOL] => H+ [CCO-CYTOSOL] + 2 Nickel [CCO-PERIPLASM]
   Genes: MCA2720

28. Nickel transport via ABC system (uptake, periplasm), EC 3.6.3.24
   ATP [CCO-CYTOSOL] + H2O [CCO-CYTOSOL] + Nickel [CCO-PERIPLASM] => ADP [CCO-CYTOSOL] + H+ [CCO-CYTOSOL] + Nickel [CCO-CYTOSOL] + phosphate [CCO-CYTOSOL]
   Genes: MCA1929